One subsystem of SRR9220356.asm1 (Gibbons-Lab/2021_microbiome_course_data), a genome-scale metabolic model of an organism or community that the file does not name: 15 reactions and 14 genes.
The model file names no subsystems; reactions are grouped by the subsystem or pathway that their identifiers have in BiGG, VMH, KEGG or MetaCyc, so a group may be only a fragment of its pathway.

1. L-aminoadipate-semialdehyde dehydrogenase (NADH), EC 1.2.1.31
   L 2 Aminoadipate 6 semialdehyde + H2O + Nicotinamide adenine dinucleotide => L 2 Aminoadipate + 2 H+ + Nicotinamide adenine dinucleotide - reduced  (cytosol)
   Genes: k141_95_248

2. 2 aminoadipate transaminase, EC 2.6.1.39
   2 Oxoadipate + L-Glutamate <=> L 2 Aminoadipate + 2-Oxoglutarate  (cytosol)
   Genes: k141_55_66

3. 5-aminopentanoate:2-oxoglutarate aminotransferase, EC 2.6.1.48
   5-Aminopentanoate + 2-Oxoglutarate <=> L-Glutamate + 5-Oxopentanoate  (cytosol)
   Genes: k141_64_312

4. Glutarate-semialdehyde:NAD+ oxidoreductase, EC 1.2.1.20
   H2O + Nicotinamide adenine dinucleotide + 5-Oxopentanoate <=> Glutarate + 2 H+ + Nicotinamide adenine dinucleotide - reduced  (cytosol)
   Genes: k141_64_313 or k141_95_23

5. Glutaryl-CoA synthetase, EC 6.2.1.6
   ATP + Coenzyme A + Glutarate => ADP + Glutaryl-CoA mitochondria + Phosphate  (cytosol)
   Genes: k141_98_197

6. Glutaryl CoAdihydrolipoamide S succinyltransferase, EC 2.3.1.61
   S-Glutaryldihydrolipoamide + Coenzyme A <=> Dihydrolipoamide + Glutaryl-CoA mitochondria  (cytosol)
   Genes: k141_98_194 or k141_98_195

7. Glutaryl-CoA dehydrogenase (citosol), EC 1.3.8.6, 1.3.99.7
   Flavin adenine dinucleotide oxidized + Glutaryl-CoA mitochondria + H+ => Crotonoyl-CoA + CO2 + Flavin adenine dinucleotide reduced  (cytosol)
   Genes: k141_115_284

8. Glutarate hydroxylase
   2-Oxoglutarate + Glutarate + O2 => (S)-2-Hydroxyglutarate + CO2 + Succinate  (cytosol)
   Genes: k141_64_315

9. Cadaverine aminotranferase
   1,5-Diaminopentane + 2-Oxoglutarate => L-Glutamate + H2O + H+ + Piperideine  (cytosol)

10. Piperideine dehydrogenase, EC 1.5.1
   2 H2O + Nicotinamide adenine dinucleotide + Piperideine => 5-Aminopentanoate + H+ + Nicotinamide adenine dinucleotide - reduced  (cytosol)
   Genes: k141_100_128

11. D Lysine2 oxoglutarate aminotransferase
   2-Oxoglutarate + D-Lysine <=> 6-Amino-2-oxohexanoate + D-Glutamate  (cytosol)
   Genes: k141_51_91

12. D Lysinepyruvate aminotransferase
   D-Lysine + Pyruvate <=> 6-Amino-2-oxohexanoate + D-Alanine  (cytosol)
   Genes: k141_51_91

13. Lysine racemase, EC 5.1.1.5, 5.1.1.9
   L-Lysine <=> D-Lysine  (cytosol)
   Genes: k141_51_94

14. D Amino acid dehydrogenase
   Flavin adenine dinucleotide oxidized + H2O + D-Lysine => 6-Amino-2-oxohexanoate + Flavin adenine dinucleotide reduced + Ammonium  (cytosol)
   Genes: k141_98_722

15. 2 Oxoadipatelipoamde 2 oxidoreductase decarboxylating and acceptor succinylating, EC 1.2.4.2
   2 Oxoadipate + H+ + Lipoamide => S-Glutaryldihydrolipoamide + CO2  (cytosol)
   Genes: k141_98_195

Genes: k141_95_248, k141_55_66, k141_64_312, k141_98_722, k141_51_91, k141_98_197, k141_98_194, k141_98_195, k141_64_315, k141_115_284, k141_51_94, k141_64_313, k141_95_23, k141_100_128

Subsystem: Lysine metabolism